1817405.5 (emmamglass/ProbioticsAndWomensHealth), a genome-scale metabolic model of Abyssicoccus albus: subsystems with one or two reactions
The model file names no subsystems; reactions are grouped by the subsystem or pathway that their identifiers have in BiGG, VMH, KEGG or MetaCyc, so a group may be only a fragment of its pathway.
The model names genes by KEGG entries, such as cpat:CLPA_c31510. These are probably homologs, not this organism's own genes.

1. L-3-Aminobutyryl-CoA ammonia-lyase, EC 4.3.1.14
   L-3-Aminobutyryl-CoA -> NH3 + Crotonyl-CoA  (cytosol)
   Genes: cpat:CLPA_c31510
Subsystem: Lysine degradation

1. rxn07486, EC 2.7.1.69
   L-Ascorbate + Protein N-pros-phosphohistidine <-> L-Ascorbate 6-phosphate + Protein histidine  (cytosol)
   Genes: ocn:CUC15_17000
2. D-Glucuronolactone:NAD+ oxidoreductase, EC 1.2.1.3
   Glucurone + 2 H2O + NAD <-> D-Glucarate + NADH + 3 H+  (cytosol)
   Genes: sbac:BVH56_00400 or sbac:BVH56_03055 or sbac:BVH56_01200
Subsystem: Ascorbate and aldarate metabolism

1. Acrylamidase, EC 3.5.1.4
   Acrylamide + H2O -> Acrylate + NH3  (cytosol)
   Genes: vei:Veis_0353 or lagg:B0E33_10030
2. rxn03704, EC 1.13.11.2
   3-Vinylcatechol + O2 -> 2-Hydroxy-6-oxoocta-2,4,7-trienoate + H+  (cytosol)
   Genes: sbac:BVH56_01740 or sbac:BVH56_07755
Subsystem: Styrene degradation

1. rxn07573, EC 1.1.1.-
   3-Oxostearoyl-CoA + NADPH + H+ <-> 3-Hydroxystearoyl-CoA + NADP  (cytosol)
   Genes: sbac:BVH56_00360 or sbac:BVH56_05080 or sbac:BVH56_04840 or sbac:BVH56_00940 or lao:AOX59_14445
Subsystem: Biosynthesis of unsaturated fatty acids

1. Carbonic acid hydro-lyase, EC 4.2.1.1
   H+ + H2CO3 <-> H2O + CO2  (cytosol)
   Genes: ams:AMIS_65940 or alg:AQULUS_11450 or sbac:BVH56_02125
Subsystem: cyanate degradation

1. Acetyl-Coa:Phosphate Acetyltransferase, EC 2.3.1.8
   Phosphate + Acetyl-CoA <-> Acetylphosphate + CoA  (cytosol)
   Genes: sbac:BVH56_01110
2. Acetate Kinase (Ec:2.7.2.1), EC 2.7.2.15
   ATP + Acetate <-> ADP + Acetylphosphate  (cytosol)
   Genes: sbac:BVH56_05925 or achr:C2U31_11105
Subsystem: Taurine and hypotaurine metabolism

1. ALAR, EC 5.1.1.1
   L-Alanine <-> D-Alanine  (cytosol)
   Genes: sbac:BVH56_01605
2. ALAALAr, EC 6.3.2.4
   2 D-Alanine + ATP -> Ala-Ala + ADP + Phosphate + H+  (cytosol)
   Genes: sbac:BVH56_01570 or elm:ELI_4118
Subsystem: D-Alanine metabolism

1. S-adenosyl-L-methionine:dTDP-4-amino-2,3,4,6-tetradeoxy-D-glucose N-methyltransferase (dTDP-D-forosamine-forming), EC 2.1.1.-, 2.1.1.324
   dTDP-4-amino-2,3,4,6-tetradeoxy-D-glucose + 2 S-Adenosyl-L-methionine -> dTDP-D-forosamine + 2 S-Adenosyl-homocysteine + 2 H+  (cytosol)
   Genes: ag:AAG23280
Subsystem: Polyketide sugar unit biosynthesis

1. Udp-N-Acetyl-D-Glucosamine:Undecaprenyl-Phosphate N-Acetyl-D-Glucosamine Phosphotransferase, EC 2.7.8.33
   UDP-N-acetylglucosamine + Undecaprenylphosphate <-> Undecaprenyl diphospho N-acetyl-glucosamine + UMP  (cytosol)
   Genes: sbac:BVH56_07150 or bun:Bun01g_12450
Subsystem: enterobacterial common antigen biosynthesis

1. Aldehyde:NAD+ oxidoreductase, EC 1.2.1.3, 1.2.1.5
   RCHO + H2O + NAD <-> Fatty acid + NADH + 2 H+  (cytosol)
   Genes: sbac:BVH56_00400 or sbac:BVH56_03055 or sbac:BVH56_01200
2. Probable Enoyl-Coa Hydratase/Isomerase, EC 4.2.1.-, 4.2.1.17, 4.2.1.55
   H2O + Crotonyl-CoA <-> (S)-3-Hydroxybutyryl-CoA  (cytosol)
   Genes: dex:HWD60_13890
Subsystem: Fatty Acid Degradation

1. 2,5-dioxopentanoate:NADP+ 5-oxidoreductase, EC 1.2.1.26, 1.2.1.3
   2,5-Dioxopentanoate + H2O + NADP <-> NADPH + 2-Oxoglutarate + 2 H+  (cytosol)
   Genes: sbac:BVH56_00400 or sbac:BVH56_03055 or sbac:BVH56_01200
2. GALU, EC 2.7.7.9
   UTP + Glucose-1-phosphate <-> PPi + UDP-glucose  (cytosol)
   Genes: sbac:BVH56_06340
Subsystem: Pentose and glucuronate interconversions

1. Imidazole acetaldehyde:NAD+ oxidoreductase, EC 1.2.1.3
   Imidazole acetaldehyde + H2O + NAD <-> 4-Imidazoleacetate + NADH + 2 H+  (cytosol)
   Genes: sbac:BVH56_00400 or sbac:BVH56_03055 or sbac:BVH56_01200
2. HISTIDPHOS-RXN, EC 3.1.3.15
   L-histidinol-phosphate + H2O -> L-Histidinol + Phosphate  (cytosol)
   Genes: sbac:BVH56_07860
Subsystem: Histidine metabolism

1. Itaconate--CoA ligase (ADP-forming), EC 6.2.1.5
   Itaconate + ATP + CoA <-> Itaconyl-CoA + ADP + Phosphate  (cytosol)
   Genes: sbac:BVH56_04990 or sbac:BVH56_04995
Subsystem: C5-Branched dibasic acid metabolism

1. ATP:molybdopterin adenylyltransferase, EC 2.7.7.75
   Molybdopterin + ATP <-> 5'-O-{[({[(5aR,8R,9aR)-2-amino-4-oxo-6-sulfanyl-7-sulfido-3,5,5a,8,9a,10-hexahydro-4H-pyrano[3,2-g]pteridin-8-yl]methoxy}phosphinato)oxy]phosphinato}adenosine + PPi  (cytosol)
   Genes: sbac:BVH56_08095
2. Adenylyl-Molybdopterin:Molybdate Molybdate Transferase (Amp-Forming), EC 2.10.1.1
   Molybdate + 5'-O-{[({[(5aR,8R,9aR)-2-amino-4-oxo-6-sulfanyl-7-sulfido-3,5,5a,8,9a,10-hexahydro-4H-pyrano[3,2-g]pteridin-8-yl]methoxy}phosphinato)oxy]phosphinato}adenosine + H+ <-> Mo-molybdopterin + H2O + AMP  (cytosol)
   Genes: sbac:BVH56_08085 or iva:Isova_2221 or aai:AARI_04680
Subsystem: molybdenum cofactor biosynthesis

1. 2-Oxoglutarate dehydrogenase complex, EC 1.2.1.M9, 1.2.4.2, 1.8.1.4
   NAD + CoA + 2-Oxoglutarate <-> NADH + CO2 + Succinyl-CoA  (cytosol)
   Genes: sbac:BVH56_04385 or sbac:BVH56_04390 or sbac:BVH56_02905 or tte:TTE1674 or myt:MYE_01795
Subsystem: superpathway of cytosolic glycolysis (plants), pyruvate dehydrogenase and TCA cycle

1. FMN reductase, EC 1.5.1.-, 1.5.1.29, 1.5.1.38
   NADPH + FMN + H+ <-> FMNH2 + NADP  (cytosol)
   Genes: sbac:BVH56_02365 or ava:Ava_2443
Subsystem: Butirosin and neomycin biosynthesis

1. Glu-Trna(Gln):L-Glutamine Amido-Ligase(Adp-Forming), EC 6.3.5.7
   Glu-tRNA(Gln) + H2O + ATP + L-Glutamine <-> Gln-tRNA(Gln) + ADP + Phosphate + L-Glutamate + H+  (cytosol)
   Genes: sbac:BVH56_02040 or era:ERE_19120 or sbac:BVH56_02045 or sbac:BVH56_02050
2. Asp-tRNA(Asn):L-glutamine amido-ligase (ADP-forming), EC 6.3.5.6
   Asn-tRNA(Asn) + ADP + Phosphate + L-Glutamate + 2 H+ <-> Asp-tRNA(Asn) + H2O + ATP + L-Glutamine  (cytosol)
   Genes: sbac:BVH56_02040 or era:ERE_19120 or sbac:BVH56_02045 or sbac:BVH56_02050
Subsystem: Aminoacyl-tRNA biosynthesis

1. Pyruvate Dehydrogenase, EC 1.2.1.-, 1.2.1.M10, 1.2.4.1
   NAD + CoA + Pyruvate <-> NADH + CO2 + Acetyl-CoA  (cytosol)
   Genes: sbac:BVH56_02895 or sbac:BVH56_02905 or tte:TTE1674 or sbac:BVH56_02900 or sbac:BVH56_02890 or myt:MYE_01795
Subsystem: pyruvate fermentation to acetate and lactate I

1. N-cyclohexylformamide hydro-lyase, EC 4.2.1.103
   N-Cyclohexylformamide + H+ <-> Cyclohexyl isocyanide + H2O  (cytosol)
   Genes: lrz:BJI69_17595
Subsystem: Caprolactam degradation

1. Phosphoenolpyruvate:glycerone phosphotransferase, EC 2.7.1.121
   Glycerone + Phosphoenolpyruvate -> Pyruvate + Glycerone-phosphate  (cytosol)
   Genes: led:BBK82_20850
Subsystem: glycerol degradation V

1. Udp-2,3-Bis(3-Hydroxytetradecanoyl)Glucosamine:2,3-Bis-(3-Hydroxytetradecanoyl)-Alpha-D-Glucosaminyl-1-Phosphate 2,3-Bis(3-Hydroxytetradecanoyl)-Glucosaminyltransferase, EC 2.4.1.182
   UDP-2,3-bis(3-hydroxytetradecanoyl)glucosamine + Lipid X <-> Lipid A disaccharide + UDP  (cytosol)
   Genes: bacc:BRDCF_p905
Subsystem: Lipopolysaccharide biosynthesis

1. 4-amino-5-aminomethyl-2-methylpyrimidine aminohydrolase, EC 3.5.99.2
   NH3 + Toxopyrimidine -> (4-amino-2-methylpyrimidin-5-yl)methanaminium + H2O + H+  (cytosol)
   Genes: sbac:BVH56_00235 or sbac:BVH56_01490
Subsystem: base-degraded thiamine salvage

1. O3-Acetyl-L-serine acetate-lyase (adding hydrogen sulfide), EC 2.5.1.47
   O-Acetyl-L-serine + Selenide <-> Selenocysteine + Acetate  (cytosol)
   Genes: carc:NY10_1407 or sbac:BVH56_08425
Subsystem: superpathway of seleno-compound metabolism

1. S-Adenosyl-L-Methionine:Caffeoyl-Coa 3-O-Methyltransferase, EC 2.1.1.104
   5-Hydroxyferuloyl-CoA + S-Adenosyl-L-methionine <-> Sinapoyl-CoA + S-Adenosyl-homocysteine + H+  (cytosol)
   Genes: bce:BC4378
Subsystem: Phenylpropanoid biosynthesis

1. 4-Methylcatechol:oxygen 2,3-oxidoreductase(decyclizing), EC 1.13.11.2
   4-Methylcatechol + O2 -> 2-Hydroxy-5-methyl-cis,cis-muconic semialdehyde + H+  (cytosol)
   Genes: sbac:BVH56_01740 or sbac:BVH56_07755
2. 3-Methylcatechol:oxygen 2,3-oxidoreductase(decyclizing), EC 1.13.11.2
   3-Methylcatechol + O2 -> 2-Hydroxy-6-oxo-hept-2,4-dienoate + H+  (cytosol)
   Genes: sbac:BVH56_01740 or sbac:BVH56_07755
Subsystem: Xylene degradation

1. 4-Glutathionyl Cyclophosphamide Hydrolase, EC 2.5.1.18
   Aldophosphamide + GSH <-> 4-Glutathionyl cyclophosphamide + H2O  (cytosol)
   Genes: sas:SAS0873
Subsystem: Drug metabolism - cytochrome P450

1. ATP:lipoate adenylyltransferase, EC 2.7.7.63
   (R)-Lipoic acid + ATP -> PPi + Lipoyl-AMP  (cytosol)
   Genes: chy:CHY_0495 or sbac:BVH56_01205 or pbor:BSF38_04413
2. rxn07585, EC 2.7.7.63
   Lipoyl-AMP + Apoprotein <-> Protein N6-(lipoyl)lysine + AMP + 2 H+  (cytosol)
   Genes: chy:CHY_0495 or sbac:BVH56_01205 or pbor:BSF38_04413
Subsystem: Lipoic acid metabolism

1. 1-deoxy-1-imino-D-erythrose 4-phosphate synthase, EC 2.2.1.1
   Aminofructose 6-phosphate + ribose-5-phosphate <-> Iminoerythrose 4-phosphate + Sedoheptulose7-phosphate  (cytosol)
   Genes: sbac:BVH56_04640
Subsystem: Biosynthesis of ansamycins

1. Transketolase, Putative, EC 2.2.1.1
   D-fructose-6-phosphate + Glyceraldehyde3-phosphate <-> D-Xylulose5-phosphate + D-Erythrose4-phosphate  (cytosol)
   Genes: sbac:BVH56_04640
2. Sedoheptulose 1,7-Bisphosphate D-Glyceraldehyde-3-Phosphate-Lyase, EC 4.1.2.-, 4.1.2.13
   Glycerone-phosphate + D-Erythrose4-phosphate <-> Sedoheptulose 1,7-bisphosphate  (cytosol)
   Genes: sbac:BVH56_01815
Subsystem: Carbon fixation in photosynthetic organisms

1. Hexokinase, EC 2.7.1.1, 2.7.1.2
   D-Glucose + ATP <-> ADP + H+ + D-glucose-6-phosphate  (cytosol)
   Genes: sbac:BVH56_03715
2. Myo-Inositol-1(Or 4)-Monophosphatase, EC 3.1.3.25
   Inositol 3-phosphate + H2O -> Phosphate + L-Inositol  (cytosol)
   Genes: eat:EAT1b_2794 or sbac:BVH56_02950
Subsystem: Streptomycin biosynthesis

1. Ornithine Racemase, EC 5.1.1.10, 5.1.1.12, 5.1.1.9
   Ornithine <-> D-Ornithine  (cytosol)
   Genes: vcp:H9L18_06395
Subsystem: D-Arginine and D-ornithine metabolism

1. 1D-myo-Inositol 1-phosphate phosphohydrolase, EC 3.1.3.25
   Inositol 1-phosphate + H2O -> L-Inositol + Phosphate  (cytosol)
   Genes: eat:EAT1b_2794 or sbac:BVH56_02950
2. 1D-myo-Inositol 4-phosphate phosphohydrolase, EC 3.1.3.25
   Inositol 4-phosphate + H2O -> Phosphate + L-Inositol  (cytosol)
   Genes: eat:EAT1b_2794 or sbac:BVH56_02950
Subsystem: Inositol phosphate metabolism

1. Sulfatide sulfohydrolase, EC 3.1.6.1, 3.1.6.8
   Sulfatide + H2O <-> Cerebroside + Sulfate + H+  (cytosol)
   Genes: vir:X953_15095
Subsystem: Sphingolipid metabolism

1. Estrone 3-sulfate sulfohydrolase, EC 3.1.6.1, 3.1.6.2
   Estrone 3-sulfate + H2O -> Estrone + Sulfate + H+  (cytosol)
   Genes: vir:X953_15095
Subsystem: Steroid hormone biosynthesis

1. Propionate--Coa Ligase, EC 6.2.1.1, 6.2.1.17
   ATP + CoA + Propionate -> PPi + AMP + H+ + Propionyl-CoA  (cytosol)
   Genes: sbac:BVH56_03035
Subsystem: beta-alanine biosynthesis II

1. R06113, EC 3.2.1.122, 3.2.1.93
   H2O + Trehalose 6-phosphate <-> beta-D-Glucose + beta-D-Glucose 6-phosphate  (cytosol)
   Genes: sbac:BVH56_08630
Subsystem: trehalose degradation I (low osmolarity)

1. Glutathione: 15-HPETE oxidoreductase, EC 1.11.1.9
   15(S)-HPETE + 2 GSH -> Oxidized glutathione + 15(S)-HETE + H2O  (cytosol)
   Genes: sbac:BVH56_00465
2. Glutathione: 5-HPETE oxidoreductase, EC 1.11.1.9
   5(S)-HPETE + 2 GSH -> 5-HETE + H2O + Oxidized glutathione  (cytosol)
   Genes: sbac:BVH56_00465
Subsystem: Arachidonic acid metabolism

1. Atech2, EC 4.2.1.119, 4.2.1.17, 4.2.1.55
   3-Hydroxybutanoyl-CoA <-> H2O + Crotonyl-CoA  (cytosol)
   Genes: dex:HWD60_13890
Subsystem: unsaturated, even numbered fatty acid beta-oxidation

1. rxn41088_c
   Isobutyryl-CoA + 9 NADPH + 8 H+ + 2 Malonyl-acyl-carrierprotein- <-> (E)-8-methyl-6-nonenoate + 5 H2O + 9 NADP + CoA + 2 ACP  (cytosol)
2. RXN-8926
   3 H2O + H+ + Isobutyryl-CoA + 2 Malonyl-acyl-carrierprotein- <-> 4 O2 + CoA + 2 ACP + (E)-8-methyl-6-nonenoate  (cytosol)
Subsystem: capsaicin biosynthesis

1. Geranyl-Diphosphate Diphosphate-Lyase [Cyclizing, (-)-Endo-Fenchol-Forming], EC 4.2.3.10
   H2O + Geranyldiphosphate <-> Fenchyl alcohol + PPi + H+  (cytosol)
Subsystem: Monoterpenoid biosynthesis

1. L-Aspartate-4-Semialdehyde Hydro-Lyase (Adding Pyruvate And Cyclizing), EC 4.2.1.52
   Pyruvate + L-Aspartate4-semialdehyde -> Dihydrodipicolinate + 2 H2O + H+  (cytosol)
Subsystem: L-lysine biosynthesis I

1. L-Lysine:2-Oxoglutarate 6-Aminotransferase
   2-Oxoglutarate + L-Lysine <-> Allysine + L-Glutamate  (cytosol)
Subsystem: L-lysine degradation VI

1. Farnesyl Diphosphate:Isopentenyl Diphosphate Farnesyl Cistransferase, EC 2.5.1.-
   Isopentenyldiphosphate + Farnesyldiphosphate -> trans,trans,cis-Geranylgeranyl diphosphate + PPi + H+  (cytosol)
Subsystem: rubber biosynthesis

1. Udp-N-Acetyl-D-Mannosamine:N-Acetyl-Beta-D-Glucosaminyldiphosphoundecaprenol Beta-1,4-N-Acetylmannosaminyltransferase, EC 2.4.1.187
   Undecaprenyl diphospho N-acetyl-glucosamine + UDP-N-acetyl-D-mannosamine <-> N-Acetyl-beta-D-mannosaminyl-1,4-N-acetyl-D- glucosaminyldiphosphoundecaprenol + UDP  (cytosol)
Subsystem: poly(ribitol phosphate) wall teichoic acid biosynthesis I (B. subtilis)

1. RXN-9458.ce
   2 Fe2+ [extracellular] <-> 2 Fe2+ [cytosol]
Subsystem: iron reduction and absorption

1. NITROGENASE-RXN, EC 1.18.6.1
   8 Reduced-ferredoxins + 16 H2O + 16 ATP + N2 <-> 8 Oxidized-ferredoxins + 16 ADP + 16 Phosphate + 2 NH3 + 6 H+ + H2  (cytosol)
Subsystem: nitrogen fixation I (ferredoxin)

1. acyl-[acyl-carrier-protein] synthetase  (n-C10:0), EC 6.2.1.20
   Decanoate + ATP + ACP <-> PPi + AMP + H+ + Decanoyl-ACP  (cytosol)
Subsystem: 9-decynoate biosynthesis

1. 2Keto-4Methyl-Pentanoate-Dehydrog-Rxn.M, EC 1.2.1.25
   NAD + CoA + 4MOP <-> Isovaleryl-CoA + NADH + CO2  (cytosol)
Subsystem: L-leucine degradation I

1. Nitrite reductase (NAD(P)H), EC 1.7.1.4
   3 NADH-P-OR-NOP + 4 H+ + Nitrite <-> 3 NAD(P)+ + 2 H2O + NH3  (cytosol)
Subsystem: nitrate reduction V (assimilatory)

1. R09996
   2 NO <-> O2 + N2  (cytosol)
Subsystem: nitrite-dependent anaerobic methane oxidation

1. (-)-Beta-Phellandrene Synthase, EC 4.2.3.52
   Geranyldiphosphate -> PPi + H+ + (-)-beta-Phellandrene  (cytosol)
Subsystem: oleoresin monoterpene volatiles biosynthesis

1. Reduced Flavodoxin:Dinitrogen Oxidoreductase (Atp-Hydrolysing), EC 1.19.6.1
   H2O + ATP + 7 H+ + N2 + 6 Reduced-flavodoxins <-> ADP + Phosphate + 2 NH3 + 6 Oxidized-flavodoxins  (cytosol)
Subsystem: nitrogen fixation II (flavodoxin)

1. L-Alpha-Aminoadipate Delta-Semialdehyde:Nad+ Oxidoreductase, EC 1.2.1.31
   H2O + Allysine + NAD(P)+ <-> 2 H+ + L-2-Aminoadipate + NADH-P-OR-NOP  (cytosol)
Subsystem: L-lysine degradation XI (mammalian)

1. Trans-Rxn0-239.Cp
   Nitrite [extracellular] + Nitrate [extracellular] <-> Nitrite [cytosol] + Nitrate [cytosol]
Subsystem: nitrate reduction I (denitrification)

1. rxn41427_c, EC 2.8.1.m
   3 H+ + H2S + L-Aspartate4-semialdehyde + 2 Reduced-ferredoxins <-> H2O + Homocysteine + 2 Oxidized-ferredoxins  (cytosol)
Subsystem: L-methionine biosynthesis IV (archaea)

1. bifurcating [FeFe] hydrogenase, EC 1.12.1.4
   NAD + 2 H2 + 2 Oxidized-ferredoxins <-> NADH + 3 H+ + 2 Reduced-ferredoxins  (cytosol)
Subsystem: hydrogen production I